Pathway: Biosynthesis of enediyne antibiotics - Arthrobacter sp. U41
KEGG pathway aru01059
Organism: Arthrobacter sp. U41 (Prokaryotes > Bacteria > Actinomycetota > Arthrobacter)
The steps and any description are KEGG's general ones. This genome's genes are matched to them by orthology.
Class: Metabolism > Metabolism of terpenoids and polyketides

Reactions:
  (S)-beta-Tyrosyl-[pcp] => (S)-3-Chloro-beta-tyrosyl-[pcp]. (S)-beta-Tyrosyl-[pcp] + FADH2 + Cl- + Oxygen + H+ <=> (S)-3-Chloro-beta-tyrosyl-[pcp] + FAD + 2 H2O (R11368, EC 1.14.19.-). Catalysed by flavin reductase: ASPU41_18790.
  (R)-2-Aza-beta-tyrosyl-[pcp] => (R)-2-Aza-3-chloro-beta-tyrosyl-[pcp]. (R)-2-Aza-beta-tyrosyl-[pcp] + FADH2 + Cl- + Oxygen + H+ <=> (R)-2-Aza-3-chloro-beta-tyrosyl-[pcp] + FAD + 2 H2O (R11393, EC 1.14.19.-). Catalysed by flavin reductase: ASPU41_18790.
